Biotin metabolism in Campylobacter coli
Subsystem of 195.3313 (emmamglass/Bacterial_Pathogens_GENRE_Database), a genome-scale metabolic model of Campylobacter coli. It holds 7 reactions and 7 genes.
The model file names no subsystems; reactions are grouped by the subsystem or pathway that their identifiers have in BiGG, VMH, KEGG or MetaCyc, so a group may be only a fragment of its pathway.
Gene identifiers with a prefix, such as ccc:G157_07140, appear to be sequence matches in KEGG and can belong to other species.

reaction | equation | compartment | EC | gene rule | PMID
rxn16573_c: Pimelyl-[Acyl-Carrier Protein] Methyl Ester Hydrolase | O-[S-(6-methoxycarbonylhexanoyl)pantetheine-4'-phosphoryl]-L-serine(1-) residue + H2O <=> 7-Hydroxy-7-oxoheptanoyl-[acyl-carrier protein] + Methanol | cytosol | 3.1.1.85 | ccc:G157_07140 | -
rxn16385_c: S-Adenosyl-L-Methionine:Malonyl-Coa O-Methyltransferase | Malonyl-CoA + S-Adenosyl-L-methionine <=> Malonyl-CoA methyl ester + S-Adenosyl-homocysteine | cytosol | 2.1.1.197 | ccc:G157_07145 or wgl:WIGMOR_0304 | -
rxn02297_c: 6-Carboxyhexanoyl-Coa:L-Alanine C-Carboxyhexanoyltransferase (Decarboxylating) | Pimeloyl-CoA + L-Alanine + H+ <=> 8-Amino-7-oxononanoate + CoA + CO2 | cytosol | 2.3.1.47 | ccq:N149_0302 | -
rxn27779_c: 7,8-diaminonanoate transaminase | 8-Amino-7-oxononanoate + S-Adenosyl-L-methionine <=> S-Adenosyl-4-methylthio-2-oxobutanoate + 7-8-Diaminononanoate | cytosol | 2.6.1.62 | ccc:G157_07130 | -
rxn27785_c: 7,8-Diaminononanoate:carbon-dioxide cyclo-ligase | 7-8-Diaminononanoate + ATP + CO2 => Dethiobiotin + ADP + Phosphate + 3 H+ | cytosol | 6.3.3.3 | cje:Cj0308c | -
rxn00792_c: Biotin:CoA ligase (AMP-forming) | BIOT + ATP => Biotinyl-5-AMP + PPi | cytosol | 6.2.1.11, 6.3.4.10, 6.3.4.11 | ccc:G157_08195 | -
rxn06864_c: Biotinyl-5'-AMP:apo-[carboxylase] ligase (AMP-forming) | Apo-[carboxylase] + Biotinyl-5-AMP <=> AMP + 2 H+ + Holo-[carboxylase] | cytosol | 6.3.4.10, 6.3.4.11, 6.3.4.15 | ccc:G157_08195 | -

Genes: cje:Cj0308c, ccc:G157_07140, ccc:G157_07145, wgl:WIGMOR_0304, ccc:G157_07130, ccq:N149_0302, ccc:G157_08195